One subsystem of Gut microbiome atlas model msp_1458, a genome-scale metabolic model of [Christensenellaceae] bacterium Phil10 (metagenomic species pangenome msp_1458): 5 reactions.
The model file names no subsystems; reactions are grouped by the subsystem or pathway that their identifiers have in BiGG, VMH, KEGG or MetaCyc, so a group may be only a fragment of its pathway.

reaction | equation | compartment | EC | gene rule | PMID
Formate:NAD+ oxidoreductase | NAD + Formate → NADH + CO2 | cytosol | 1.2.1.2 | - | -
glycine synthase | NAD + Glycine + Tetrahydrofolate ⇌ NADH + CO2 + NH3 + 5-10-Methylenetetrahydrofolate | cytosol | 2.1.2.10 | - | -
glycolaldehyde:NAD+ oxidoreductase | H2O + NAD + Glycolaldehyde → NADH + 2 H+ + Glycolate | cytosol | 1.2.1.21 | - | -
(S)-2-Hydroxy-acid:oxygen 2-oxidoreductase | O2 + Glycolate → H2O2 + Glyoxalate | cytosol | 1.1.3.15 | - | -
Glycolate:NAD+ oxidoreductase | NADH + Glyoxalate + H+ → NAD + Glycolate | cytosol | 1.1.1.26, 1.1.1.29 | - | -

Subsystem: Glyoxylate and dicarboxylate metabolism